Transport in an organism or community that the file does not name
Subsystem of SRR9205783.asm1 (Gibbons-Lab/2021_microbiome_course_data), a genome-scale metabolic model of an organism or community that the file does not name. It holds 138 reactions and 91 genes.
The model file names no subsystems; reactions are grouped by the subsystem or pathway that their identifiers have in BiGG, VMH, KEGG or MetaCyc, so a group may be only a fragment of its pathway.

- 2-Phosphoglycolate [extracellular space] + H+ [extracellular space] ⇌ 2-Phosphoglycolate [cytosol] + H+ [cytosol]. 2 Phosphoglycolate transport inout via proton symport, no gene assigned.
- 3 AMP [extracellular space] + H+ [extracellular space] → 3 AMP [cytosol] + H+ [cytosol]. 3  AMP transport inout via proton symport, no gene assigned.
- 3 CMP [extracellular space] + H+ [extracellular space] → 3 CMP [cytosol] + H+ [cytosol]. 3  CMP transport in via proton symport, no gene assigned.
- 3 methylbutanoic acid [cytosol] + H+ [cytosol] ⇌ 3 methylbutanoic acid [extracellular space] + H+ [extracellular space]. 3 methylbutanoic acid transport H symport, no gene assigned.
- 3 UMP [extracellular space] + H+ [extracellular space] → 3 UMP [cytosol] + H+ [cytosol]. 3  UMP transport in via proton symport, no gene assigned.
- 4-Hydroxy-benzyl alcohol [extracellular space] ⇌ 4-Hydroxy-benzyl alcohol [cytosol]. MNXR68734, no gene assigned.
- Trans 4 Hydroxy L proline [extracellular space] ⇌ Trans 4 Hydroxy L proline [cytosol]. Trans-4-Hydroxy-L-proline transport (transport mechanism unknown - evidence from biolog data), no gene assigned.
- 5-Methylthio-D-ribose [extracellular space] + H+ [extracellular space] → 5-Methylthio-D-ribose [cytosol] + H+ [cytosol]. 5 Methylthio D ribose transport inout via proton symport, no gene assigned.
- L-Alanine [extracellular space] + ATP [cytosol] + H2O [cytosol] → ADP [cytosol] + L-Alanine [cytosol] + H+ [cytosol] + Phosphate [cytosol]. L-alanine transport via ABC system, encoded by k141_100_93 or k141_104_6 or k141_35_14 or k141_38_144.
- L-Arabinose [extracellular space] + H+ [extracellular space] → L-Arabinose [cytosol] + H+ [cytosol]. L-arabinose transport via proton symport, encoded by k141_108_4.
- L-Asparagine [extracellular space] + H+ [extracellular space] → L-Asparagine [cytosol] + H+ [cytosol]. L asparagine reversible transport via proton symport, encoded by k141_64_13.
- Arsenite [cytosol] ⇌ Arsenite [extracellular space]. Arsenite transport via diffusion (extracellular to cytoplasm), no gene assigned.
- L-Aspartate [extracellular space] + ATP [cytosol] + H2O [cytosol] → ADP [cytosol] + L-Aspartate [cytosol] + H+ [cytosol] + Phosphate [cytosol]. L-aspartate transport via ABC system (EC 3.6.3.21), encoded by k141_100_93 or k141_104_8 or k141_35_14 or k141_38_144 or k141_59_8.
- L-Aspartate [extracellular space] + H+ [extracellular space] → L-Aspartate [cytosol] + H+ [cytosol]. L aspartate reversible transport via proton symport, encoded by k141_64_13.
- ATP [cytosol] + Biotin [extracellular space] + H2O [cytosol] → ADP [cytosol] + Biotin [cytosol] + H+ [cytosol] + Phosphate [cytosol]. Biotin ABC transporter, encoded by k141_118_3.
- ATP [cytosol] + Calcium [cytosol] + H2O [cytosol] → ADP [cytosol] + Calcium [extracellular space] + H+ [cytosol] + Phosphate [cytosol]. Calcium efflux  via ABC system (EC 3.6.3.8), encoded by k141_128_8.
- 2 Ferrocytochrome c C42H53FeN8O6S2 [cytosol] + Hydrogen peroxide [periplasm] → 2 Ferricytochrome c C42H52FeN8O6S2 [cytosol] + 2 H2O [periplasm]. Cytochrome c peroxidase, encoded by k141_58_50.
- ATP [cytosol] + Cadmium [cytosol] + H2O [cytosol] → ADP [cytosol] + Cadmium [extracellular space] + H+ [cytosol] + Phosphate [cytosol]. Cadmium transport out via ABC system (EC 3.6.3.3, 3.6.3.46), encoded by k141_88_3.
- ATP [cytosol] + Choline [extracellular space] + H2O [cytosol] → ADP [cytosol] + Choline [cytosol] + H+ [cytosol] + Phosphate [cytosol]. Choline transport via ABC system, encoded by k141_73_5 or (k141_46_125 and k141_73_5).
- ATP [cytosol] + Choline sulfate [extracellular space] + H2O [cytosol] → ADP [cytosol] + Choline sulfate [cytosol] + H+ [cytosol] + Phosphate [cytosol]. Choline sulfate transport in via ABC system, encoded by k141_73_5.
- ATP [cytosol] + Chsterol c [extracellular space] + H2O [cytosol] → ADP [cytosol] + Chsterol c [cytosol] + H+ [cytosol] + Phosphate [cytosol]. MNXR1163, encoded by k141_104_7.
- CoA [extracellular space] ⇌ CoA [cytosol]. COAt, no gene assigned.
- ATP [cytosol] + L-Carnitine [extracellular space] + H2O [cytosol] → ADP [cytosol] + L-Carnitine [cytosol] + H+ [cytosol] + Phosphate [cytosol]. L-carnitine transport via ABC system, encoded by k141_73_5.
- ATP [cytosol] + L-Cysteine [extracellular space] + H2O [cytosol] → ADP [cytosol] + L-Cysteine [cytosol] + H+ [cytosol] + Phosphate [cytosol]. L-cysteine transport via ABC system (EC 3.6.3.21), encoded by k141_100_93 or k141_35_14 or k141_38_144.
- Chloride [extracellular space] ⇌ Chloride [cytosol]. Major Facilitator(MFS) TCDB:2.A.1.14.6, encoded by k141_23_27.
- D-Alanine [extracellular space] + H+ [extracellular space] → D-Alanine [cytosol] + H+ [cytosol]. D-alanine transport via proton symport, encoded by k141_16_88.
- Dodecanoate (n-C12:0) [periplasm] + H+ [periplasm] → Dodecanoate (n-C12:0) [cytosol] + H+ [cytosol]. Dodecanoate transport via proton symport, no gene assigned.
- 5'-deoxyribose [cytosol] → 5'-deoxyribose [extracellular space]. 5-Deoxy-D-ribose transport by diffusion, no gene assigned.
- H+ [extracellular space] + D-Serine [extracellular space] → H+ [cytosol] + D-Serine [cytosol]. D-serine transport via proton symport, encoded by k141_16_88.
- 1-deoxy-D-xylulose [extracellular space] ⇌ 1-deoxy-D-xylulose [periplasm]. 1-deoxy-d-xyluose transport, no gene assigned.
- ATP [cytosol] + Fe2+ [extracellular space] + H2O [cytosol] → ADP [cytosol] + Fe2+ [cytosol] + H+ [cytosol] + Phosphate [cytosol]. Iron (II) transport via ABC system, encoded by k141_14_125 or k141_19_70 or k141_19_71 or k141_85_43 or (k141_19_71 and k141_67_26).
- ATP [cytosol] + Iron (Fe3+) [extracellular space] + H2O [cytosol] → ADP [cytosol] + Iron (Fe3+) [cytosol] + H+ [cytosol] + Phosphate [cytosol]. Iron (III) transport via ABC system (EC 3.6.3.30), encoded by k141_118_18 or k141_19_70 or k141_19_71 or k141_55_20 or k141_67_25 or (k141_19_70 and k141_19_71) or (k141_19_70 and k141_55_20) or (k141_19_70 and k141_67_25).
- ATP [cytosol] + 2 Citrate [extracellular space] + Iron (Fe3+) [extracellular space] + H2O [cytosol] → ADP [cytosol] + 2 Citrate [cytosol] + Iron (Fe3+) [cytosol] + H+ [cytosol] + Phosphate [cytosol]. Iron  III  dicitrate transport via ABC system, encoded by k141_19_71 or k141_46_80 or k141_55_20 or k141_9_18 or (k141_19_71 and k141_67_26) or (k141_55_20 and k141_67_26).
- D-Fructose [periplasm] + H+ [periplasm] → D-Fructose [cytosol] + H+ [cytosol]. D-fructose transport in via proton symport (periplasm), encoded by k141_100_238.
- D-Galactonate [extracellular space] + H+ [extracellular space] → D-Galactonate [cytosol] + H+ [cytosol]. D-galactonate transport via proton symport, reversible, encoded by k141_62_156.
- D Galactarate [extracellular space] + H+ [extracellular space] → D Galactarate [cytosol] + H+ [cytosol]. Galactarate transport in via proton symport, no gene assigned.
- Galactitol [extracellular space] + Phosphoenolpyruvate [cytosol] → Galactitol 1-phosphate [cytosol] + Pyruvate [cytosol]. Galactitol transport via PEP:Pyr PTS, encoded by k141_77_33.
- D-Galactose [extracellular space] + Phosphoenolpyruvate [cytosol] ⇌ D-Galactose 6-phosphate [cytosol] + Pyruvate [cytosol]. Galactose transport via PTS, no gene assigned.
- D-Galacturonate [extracellular space] + H+ [extracellular space] → D-Galacturonate [cytosol] + H+ [cytosol]. D-galacturonate transport via proton symport, reversible, encoded by k141_77_36.
- D-Galactose [extracellular space] + H+ [extracellular space] → D-Galactose [cytosol] + H+ [cytosol]. D galactose transport in via proton symport, encoded by k141_108_4 or k141_38_111 or k141_38_122.
- D Gluconate [extracellular space] + H+ [extracellular space] → D Gluconate [cytosol] + H+ [cytosol]. D gluconate transport via proton symport, no gene assigned.
- D-Glucuronate [extracellular space] + H+ [extracellular space] → D-Glucuronate [cytosol] + H+ [cytosol]. D-glucuronate transport via proton symport, reversible, encoded by k141_77_36.
- ATP [cytosol] + L-Glutamine [extracellular space] + H2O [cytosol] → ADP [cytosol] + L-Glutamine [cytosol] + H+ [cytosol] + Phosphate [cytosol]. L-glutamine transport via ABC system (EC 3.6.3.21), encoded by k141_100_93 or k141_114_114 or k141_35_14 or k141_38_144 or k141_46_33 or k141_59_8.
- ATP [cytosol] + Beta-1,3/1,4-glucan (Barley, n=6, Glc beta1->3,4 Glc) [extracellular space] + H2O [cytosol] → ADP [cytosol] + Beta-1,3/1,4-glucan (Barley, n=6, Glc beta1->3,4 Glc) [cytosol] + H+ [cytosol] + Phosphate [cytosol]. Glucan transport via ATP transporter, no gene assigned.
- ATP [cytosol] + Beta-1,3/1,4-glucan (Barley, n=4, Glc beta1->3,4 Glc) [extracellular space] + H2O [cytosol] → ADP [cytosol] + Beta-1,3/1,4-glucan (Barley, n=4, Glc beta1->3,4 Glc) [cytosol] + H+ [cytosol] + Phosphate [cytosol]. Glucan transport via ATP transporter, no gene assigned.
- ATP [cytosol] + L-Glutamate [extracellular space] + H2O [cytosol] → ADP [cytosol] + L-Glutamate [cytosol] + H+ [cytosol] + Phosphate [cytosol]. L-glutamate transport via ABC system (EC 3.6.3.21), encoded by k141_100_93 or k141_104_8 or k141_35_14 or k141_38_144 or k141_59_8.
- ATP [cytosol] + Glycine betaine [extracellular space] + H2O [cytosol] → ADP [cytosol] + Glycine betaine [cytosol] + H+ [cytosol] + Phosphate [cytosol]. Glycine betaine transport via ABC system, encoded by k141_73_5 or (k141_46_125 and k141_73_5) or (k141_73_5 and k141_73_6) or (k141_73_5 and k141_73_6 and k141_73_7).
- Glycerol 3-phosphate [extracellular space] + Phosphate [cytosol] → Glycerol 3-phosphate [cytosol] + Phosphate [extracellular space]. Glycerol-3-phosphate : phosphate antiporter, encoded by k141_62_156.
- ATP [cytosol] + Glycine [periplasm] + H2O [cytosol] → ADP [cytosol] + Glycine [cytosol] + H+ [cytosol] + Phosphate [cytosol]. Glycine transport via ABC system, encoded by k141_59_8 or k141_69_24.
- ATP [cytosol] + Reduced glutathione [extracellular space] + H2O [cytosol] → ADP [cytosol] + Reduced glutathione [cytosol] + H+ [cytosol] + Phosphate [cytosol]. Glutathione transport, encoded by k141_38_144 or k141_59_8.
- Hydrogen sulfide [cytosol] ⇌ Hydrogen sulfide [extracellular space]. H2s transport (diffusion), spontaneous (no gene).
- ATP [cytosol] + H2O [cytosol] + Bicarbonate [extracellular space] → ADP [cytosol] + H+ [cytosol] + Bicarbonate [cytosol] + Phosphate [cytosol]. Bicarbonate transport via ABC, encoded by k141_46_20.
- ATP [cytosol] + H2O [cytosol] + Protoheme [extracellular space] → ADP [cytosol] + H+ [cytosol] + Protoheme [cytosol] + Phosphate [cytosol]. Heme transport via ABC system (EC 3.6.3.41), encoded by k141_67_26.
- 3-[(3aS,4S,5R,7aS)-5-hydroxy-7a-methyl-1-oxo-octahydro-1H-indene-4-carboxylate [extracellular space] ⇌ 3-[(3aS,4S,5R,7aS)-5-hydroxy-7a-methyl-1-oxo-octahydro-1H-indene-4-carboxylate [cytosol]. THIA Transport, no gene assigned.
- ATP [cytosol] + H2O [cytosol] + L-Histidine [extracellular space] → ADP [cytosol] + H+ [cytosol] + L-Histidine [cytosol] + Phosphate [cytosol]. L-histidine transport via ABC system (EC 3.6.3.21), encoded by k141_100_93 or k141_104_8 or k141_35_14 or k141_38_144.
- 4-Amino-5-hydroxymethyl-2-methylpyrimidine [extracellular space] + ATP [cytosol] + H2O [cytosol] → 4-Amino-5-hydroxymethyl-2-methylpyrimidine [cytosol] + ADP [cytosol] + H+ [cytosol] + Phosphate [cytosol]. Hydroxymethl pyrimidine phosphate ABC transport, encoded by k141_98_14.
- Sodium [extracellular space] + Succinate [extracellular space] → Sodium [cytosol] + Succinate [cytosol]. Na+/succinate symporter, encoded by k141_126_3.
- 4-Hydroxyphenylacetate [extracellular space] + H+ [extracellular space] → 4-Hydroxyphenylacetate [cytosol] + H+ [cytosol]. Ydroxyphenylacetate transport in via proton symporter, no gene assigned.
- ATP [cytosol] + H2O [cytosol] + L-Isoleucine [extracellular space] → ADP [cytosol] + H+ [cytosol] + L-Isoleucine [cytosol] + Phosphate [cytosol]. L-isoleucine transport via ABC system, encoded by k141_100_93 or k141_104_6 or k141_35_14 or k141_38_144.
- ATP [cytosol] + H2O [cytosol] + Myo-Inositol [extracellular space] → ADP [cytosol] + H+ [cytosol] + Myo-Inositol [cytosol] + Phosphate [cytosol]. Inositol transport in via ABC transport, encoded by k141_100_45.
- H+ [extracellular space] + Myo-Inositol [extracellular space] → H+ [cytosol] + Myo-Inositol [cytosol]. Inositol transport in via proton symport, encoded by k141_108_4 or k141_38_111 or k141_3_1.
- L-Cysteate [extracellular space] + ATP [cytosol] + H2O [cytosol] → L-Cysteate [cytosol] + ADP [cytosol] + H+ [cytosol] + Phosphate [cytosol]. Cysteate transport via ABC system, encoded by k141_107_17.
- ATP [cytosol] + H2O [cytosol] + L-Leucine [extracellular space] → ADP [cytosol] + H+ [cytosol] + L-Leucine [cytosol] + Phosphate [cytosol]. L-leucine transport via ABC system, encoded by k141_100_93 or k141_104_6 or k141_35_14 or k141_38_144.
- H+ [extracellular space] + Lipoate [extracellular space] → H+ [cytosol] + Lipoate [cytosol]. Lipoate transport via proton symport, encoded by k141_35_28.
- ATP [cytosol] + H2O [cytosol] + Laminaribiose [extracellular space] → ADP [cytosol] + H+ [cytosol] + Laminaribiose [cytosol] + Phosphate [cytosol]. Laminoribiose transport via ABC-transporter, no gene assigned.
- D-Malate [extracellular space] ⇌ D-Malate [cytosol]. D-Malate transport (transport mechanism unknown - evidence from biolog data), no gene assigned.
- H+ [extracellular space] + L-Malate [extracellular space] → H+ [cytosol] + L-Malate [cytosol]. L malate reversible transport via proton symport, encoded by k141_64_13.
- L-Malate [extracellular space] + Sodium [extracellular space] → L-Malate [cytosol] + Sodium [cytosol]. Namalate symporter, encoded by k141_126_3.
- ATP [cytosol] + H2O [cytosol] + Mannotetraose [extracellular space] → ADP [cytosol] + H+ [cytosol] + Mannotetraose [cytosol] + Phosphate [cytosol]. Mannotetraose transport via ABC transporter, no gene assigned.
- ATP [cytosol] + H2O [cytosol] + L methionine R oxide [extracellular space] → ADP [cytosol] + H+ [cytosol] + L methionine R oxide [cytosol] + Phosphate [cytosol]. L methionine R oxide transport via ABC system, encoded by k141_122_81 or k141_73_5.
- ATP [cytosol] + H2O [cytosol] + L Methionine S oxide [extracellular space] → ADP [cytosol] + H+ [cytosol] + L Methionine S oxide [cytosol] + Phosphate [cytosol]. L methionine S oxide transport via ABC system, encoded by k141_122_81 or k141_73_5.
- ATP [cytosol] + H2O [cytosol] + L-Methionine [extracellular space] → ADP [cytosol] + H+ [cytosol] + L-Methionine [cytosol] + Phosphate [cytosol]. L-methionine transport via ABC system, encoded by k141_100_93 or k141_122_81 or k141_35_14 or k141_38_144 or k141_46_125 or k141_73_5 or k141_7_24.
- Fumarate [extracellular space] + Sodium [extracellular space] → Fumarate [cytosol] + Sodium [cytosol]. Na+/fumarate symporter, encoded by k141_126_3.
- ATP [cytosol] + H2O [cytosol] + Methanesulfonate [extracellular space] → ADP [cytosol] + H+ [cytosol] + Methanesulfonate [cytosol] + Phosphate [cytosol]. Methanesulfonate transport via ABC system, encoded by k141_107_17.
- 4 H+ [cytosol] + Sodium [cytosol] + NADH [cytosol] + Ubiquinone-8 [cytosol] → 3 H+ [periplasm] + Sodium [periplasm] + NAD+ [cytosol] + Ubiquinol-8 [cytosol]. NADH: quinone oxidoreductas, NQR-type, encoded by k141_113_15 and k141_113_17 and k141_113_18 and k141_113_19.
- Potassium [periplasm] + Sodium [periplasm] → Potassium [cytosol] + Sodium [cytosol]. Potassium/sodium symport system (periplasm), encoded by k141_130_3.
- Potassium [extracellular space] ⇌ Potassium [cytosol]. Potassium transport via uniport (facilitated diffusion), encoded by k141_16_77.
- Potassium [cytosol] + Sodium [extracellular space] → Potassium [extracellular space] + Sodium [cytosol]. NAKtr, encoded by k141_92_7.
- ATP [cytosol] + H2O [cytosol] + Potassium [extracellular space] → ADP [cytosol] + H+ [cytosol] + Potassium [cytosol] + Phosphate [cytosol]. Potassium ABC transporter (EC 3.6.3.10, 3.6.3.12), encoded by k141_109_2 or k141_109_3 or k141_3_21 or (k141_109_2 and k141_109_3) or (k141_109_2 and k141_109_3 and k141_109_4).
- 2 H+ [extracellular space] + Sodium [cytosol] → 2 H+ [cytosol] + Sodium [extracellular space]. Sodium proton antiporter (H:NA is 2), encoded by k141_77_81 or k141_93_21 or (k141_62_107 and k141_93_21).
- H+ [periplasm] + Ammonium [periplasm] → H+ [cytosol] + Ammonium [cytosol]. Ammonia ireversible transport (periplasm), encoded by k141_126_8.
- Oxalate [extracellular space] ⇌ Oxalate [cytosol]. OXAt_1, no gene assigned.
- Pimelate [extracellular space] → Pimelate [cytosol]. PIMEtr, no gene assigned.
- ATP [cytosol] + H2O [cytosol] + Phosphate [extracellular space] → ADP [cytosol] + H+ [cytosol] + 2 Phosphate [cytosol]. Phosphate transport via ABC system (EC 3.6.3.27), encoded by k141_130_34 or k141_86_15 or k141_86_16 or k141_86_17 or k141_86_18 or (k141_86_15 and k141_86_16) or (k141_86_15 and k141_86_17) or (k141_86_15 and k141_86_16 and k141_86_17) or (k141_86_15 and k141_86_16 and k141_86_18) or (k141_86_15 and k141_86_17 and k141_86_18) or (k141_86_15 and k141_86_16 and k141_86_17 and k141_86_18).
- 3 Sodium [extracellular space] + Phosphate [extracellular space] → 3 Sodium [cytosol] + Phosphate [cytosol]. Phosphate transport in/out via three Na+ symporter, encoded by k141_128_21.
- H2O [cytosol] + Sodium [cytosol] + Diphosphate [cytosol] → H+ [cytosol] + Sodium [extracellular space] + 2 Phosphate [cytosol]. Inorganic diphosphatase (sodium translocation), encoded by k141_122_86.
- ATP [cytosol] + H2O [cytosol] + Diphosphate [extracellular space] → ADP [cytosol] + H+ [cytosol] + Phosphate [cytosol] + Diphosphate [cytosol]. Diphosphate transport in via ABC system, encoded by k141_86_15 and k141_86_17 and k141_86_18.
- H+ [extracellular space] + Diphosphate [extracellular space] → H+ [cytosol] + Diphosphate [cytosol]. Diphosphate transporter,, encoded by k141_130_34.
- ATP [cytosol] + H2O [cytosol] + L-Proline [extracellular space] → ADP [cytosol] + H+ [cytosol] + Phosphate [cytosol] + L-Proline [cytosol]. L-proline transport via ABC system, encoded by k141_100_93 or k141_35_14 or k141_38_144 or (k141_73_5 and k141_73_6) or (k141_73_5 and k141_73_6 and k141_73_7).
- ATP [cytosol] + H2O [cytosol] + Putrescine [extracellular space] → ADP [cytosol] + H+ [cytosol] + Phosphate [cytosol] + Putrescine [cytosol]. Putrescine transport via ABC system (EC 3.6.3.31), encoded by k141_118_18 or (k141_118_18 and k141_118_19) or (k141_118_18 and k141_118_20) or (k141_118_18 and k141_118_20 and k141_118_21) or (k141_118_18 and k141_118_19 and k141_118_20 and k141_118_21).
- Agmatine [periplasm] + Putrescine [cytosol] ⇌ Agmatine [cytosol] + Putrescine [periplasm]. Agmatine/putrescine antiporter (periplasm), no gene assigned.
- H+ [extracellular space] + Raffinose [extracellular space] → H+ [cytosol] + Raffinose [cytosol]. Raffinose transport in via proton symport, no gene assigned.
- H+ [extracellular space] + Riboflavin C17H20N4O6 [extracellular space] → H+ [cytosol] + Riboflavin C17H20N4O6 [cytosol]. Riboflavin transport in via proton symport, encoded by k141_118_3.
- Salicylate [extracellular space] ⇌ Salicylate [cytosol]. SALCt, no gene assigned.
- ATP [cytosol] + H2O [cytosol] + L-Serine [periplasm] → ADP [cytosol] + H+ [cytosol] + Phosphate [cytosol] + L-Serine [cytosol]. L-serine transport via ABC system (periplasm), encoded by k141_69_24.
- ATP [cytosol] + H2O [cytosol] + Iron bound extracellular staphyloferrin B [extracellular space] → ADP [cytosol] + Fe2+ [cytosol] + H+ [cytosol] + Phosphate [cytosol] + Staphyloferrin B [cytosol]. Siderophore Mediated Iron Acquisition: Staphyloferrin A transport via ABC, encoded by k141_19_71.
- Staphyloferrin B [cytosol] → Staphyloferrin B [extracellular space]. STFRNBt, no gene assigned.
- ATP [cytosol] + H2O [cytosol] + Iron bound extracellular staphyloferrin A [extracellular space] → ADP [cytosol] + Fe2+ [cytosol] + H+ [cytosol] + Phosphate [cytosol] + Staphyloferrin A [cytosol]. Siderophore Mediated Iron Acquisition: Staphyloferrin B transport via ABC, encoded by k141_19_71 and k141_67_26.
- ATP [cytosol] + H2O [cytosol] + Staphyloferrin A [cytosol] → ADP [cytosol] + H+ [cytosol] + Phosphate [cytosol] + Staphyloferrin A [extracellular space]. Siderophore Mediated Iron Acquisition: Staphyloferrin A export, encoded by k141_19_71.
- H+ [extracellular space] + Sulfate [extracellular space] → H+ [cytosol] + Sulfate [cytosol]. Sulfate transport in via proton symport, encoded by k141_70_23.
- ATP [cytosol] + H2O [cytosol] + Spermidine [extracellular space] → ADP [cytosol] + H+ [cytosol] + Phosphate [cytosol] + Spermidine [cytosol]. Spermidine transport via ABC system (EC 3.6.3.31), encoded by k141_118_18 or k141_118_20 or (k141_118_18 and k141_118_19) or (k141_118_18 and k141_118_20) or (k141_118_18 and k141_118_20 and k141_118_21) or (k141_118_18 and k141_118_19 and k141_118_20 and k141_118_21).
- ATP [cytosol] + H2O [cytosol] + Sulfate [extracellular space] → ADP [cytosol] + H+ [cytosol] + Phosphate [cytosol] + Sulfate [cytosol]. Sulfate transport via ABC system (EC 3.6.3.25), encoded by k141_104_8 or k141_70_23.
- Sulfur [extracellular space] ⇌ Sulfur [cytosol]. Sulfur diffusion, spontaneous (no gene).
- D-tartrate [extracellular space] ⇌ D-tartrate [cytosol]. D-tartrate transport (transport mechanism unknown - evidence from biolog data), no gene assigned.
- ATP [cytosol] + H2O [cytosol] + Taurine [extracellular space] → ADP [cytosol] + H+ [cytosol] + Phosphate [cytosol] + Taurine [cytosol]. Taurine transport via ABC system (EC 3.6.3.36), encoded by k141_107_17 or k141_7_32.
- ATP [cytosol] + H2O [cytosol] + Thiamin [extracellular space] → ADP [cytosol] + H+ [cytosol] + Phosphate [cytosol] + Thiamin [cytosol]. Thiamine transport via ABC system, encoded by k141_98_14.
- H+ [extracellular space] + Urate [extracellular space] → H+ [cytosol] + Urate [cytosol]. Urate permease, encoded by k141_114_122 or k141_16_91.
- H+ [extracellular space] + Uracil [extracellular space] → H+ [cytosol] + Uracil [cytosol]. Uracil transport in via proton symport, encoded by k141_114_122 or k141_16_91.
- ATP [cytosol] + H2O [cytosol] + L-Valine [extracellular space] → ADP [cytosol] + H+ [cytosol] + Phosphate [cytosol] + L-Valine [cytosol]. L-valine transport via ABC system, encoded by k141_100_93 or k141_104_6 or k141_35_14 or k141_38_144.
- H+ [extracellular space] + Xanthine [extracellular space] → H+ [cytosol] + Xanthine [cytosol]. Xanthine transport in via proton symport, encoded by k141_114_122 or k141_16_91.
- ATP [cytosol] + H2O [cytosol] + Xylotriose [extracellular space] → ADP [cytosol] + H+ [cytosol] + Phosphate [cytosol] + Xylotriose [cytosol]. Xylotriose ABC transport, encoded by k141_46_20.
- ATP [cytosol] + H2O [cytosol] + Xylan (4 backbone units, 1 glcur side chain) [extracellular space] → ADP [cytosol] + H+ [cytosol] + Phosphate [cytosol] + Xylan (4 backbone units, 1 glcur side chain) [cytosol]. Oligo-xylan ABC transport, encoded by k141_46_20.
- ATP [cytosol] + H2O [cytosol] + Xylobiose [extracellular space] → ADP [cytosol] + H+ [cytosol] + Phosphate [cytosol] + Xylobiose [cytosol]. Xylobiose ABC transport, encoded by k141_46_20.
- ATP [cytosol] + H2O [cytosol] + D-Xylose [extracellular space] → ADP [cytosol] + H+ [cytosol] + Phosphate [cytosol] + D-Xylose [cytosol]. D-xylose transport via ABC system, encoded by k141_126_27 or k141_46_20.
- H+ [extracellular space] + D-Xylose [extracellular space] → H+ [cytosol] + D-Xylose [cytosol]. D-xylose transport in via proton symport, encoded by k141_108_4 or k141_38_111.
- ATP [cytosol] + H2O [cytosol] + Zinc [extracellular space] → ADP [cytosol] + H+ [cytosol] + Phosphate [cytosol] + Zinc [cytosol]. Zinc transport via ABC system (EC 3.6.3.5), encoded by k141_121_73 or k141_38_133 or k141_55_20 or k141_88_3 or (k141_120_50 and k141_55_20).
- Folate [extracellular space] → Folate [cytosol]. Facilitated diffusion, encoded by k141_118_3.
- R Acetoin [extracellular space] + ATP [cytosol] + H2O [cytosol] → R Acetoin [cytosol] + ADP [cytosol] + H+ [cytosol] + Phosphate [cytosol]. Acetoin transport via ABC system, encoded by k141_7_24 or (k141_114_114 and k141_118_3).
- R Acetoin [cytosol] + ATP [cytosol] + H2O [cytosol] → R Acetoin [extracellular space] + ADP [cytosol] + H+ [cytosol] + Phosphate [cytosol]. Acetoin efflux  via ABC system, encoded by k141_114_114 and k141_118_3.
- Co2+ [cytosol] ⇌ Co2+ [extracellular space]. Cobalt (Co+2) transport via diffusion (extracellular to cytoplasm), encoded by k141_22_13 or k141_78_2.
- ATP [cytosol] + Co2+ [extracellular space] + H2O [cytosol] → ADP [cytosol] + Co2+ [cytosol] + H+ [cytosol] + Phosphate [cytosol]. Cobalt transport via ABC system, encoded by k141_107_17 or k141_121_73 or k141_35_14 or k141_81_15.
- ATP [cytosol] + Copper [extracellular space] + H2O [cytosol] → ADP [cytosol] + Copper [cytosol] + H+ [cytosol] + Phosphate [cytosol]. Copper transport via ABC system (EC 3.6.3.4), encoded by k141_113_37.
- ATP [cytosol] + Copper [cytosol] + H2O [cytosol] → ADP [cytosol] + Copper [extracellular space] + H+ [cytosol] + Phosphate [cytosol]. Copper export via ATPase (EC 3.6.3.4), encoded by k141_113_37.
- L-Lactate [extracellular space] ⇌ L-Lactate [cytosol]. LACLt2, encoded by k141_46_47.
- 2 H+ [extracellular space] + L-Lactate [cytosol] + L-Malate [extracellular space] + Sodium [cytosol] → 2 H+ [cytosol] + L-Lactate [extracellular space] + L-Malate [cytosol] + Sodium [extracellular space]. Malate HNa lactate antiporter, encoded by k141_62_107.
- ATP [cytosol] + H2O [cytosol] + D-Methionine [extracellular space] → ADP [cytosol] + H+ [cytosol] + D-Methionine [cytosol] + Phosphate [cytosol]. D-methionine transport via ABC system, encoded by k141_122_81 or k141_46_125 or k141_73_5 or k141_7_24 or (k141_38_144 and k141_73_6).
- H+ [extracellular space] + D-Methionine [cytosol] → H+ [cytosol] + D-Methionine [extracellular space]. Methionine antiporter, encoded by k141_63_4.
- ATP [cytosol] + H2O [cytosol] + Magnesium [extracellular space] → ADP [cytosol] + H+ [cytosol] + Magnesium [cytosol] + Phosphate [cytosol]. Magnesium transport via ABC system (EC 3.6.3.2), encoded by k141_100_7 or k141_78_2.
- Magnesium [cytosol] ⇌ Magnesium [extracellular space]. Magnesium transport in/out via permease (no H+), encoded by k141_16_79 or k141_22_13 or k141_77_101 or k141_78_2.
- ATP [cytosol] + H2O [cytosol] + Manganese [extracellular space] → ADP [cytosol] + H+ [cytosol] + Manganese [cytosol] + Phosphate [cytosol]. Manganese transport via ABC system (EC 3.6.3.35), encoded by k141_55_20 or k141_98_14 or (k141_120_50 and k141_55_20).
- 2 H+ [extracellular space] + Manganese [cytosol] → 2 H+ [cytosol] + Manganese [extracellular space]. Mn2t, encoded by k141_110_59.
- H+ [extracellular space] + Manganese [extracellular space] → H+ [cytosol] + Manganese [cytosol]. Manganese transport in via proton symport, encoded by k141_110_59.
- ATP [cytosol] + H2O [cytosol] + Molybdate [extracellular space] → ADP [cytosol] + H+ [cytosol] + Molybdate [cytosol] + Phosphate [cytosol]. Molybdate transport via ABC system (EC 3.6.3.29), encoded by k141_52_173 or k141_85_43.
- ATP [cytosol] + H2O [cytosol] + Molybdate [cytosol] → ADP [cytosol] + H+ [cytosol] + Molybdate [extracellular space] + Phosphate [cytosol]. T06232b (EC 3.6.3.29), encoded by k141_85_43.
- ATP [cytosol] + H2O [cytosol] + Nickel [extracellular space] → ADP [cytosol] + H+ [cytosol] + Nickel [cytosol] + Phosphate [cytosol]. Nickel transport via ABC system (EC 3.6.3.24), encoded by k141_46_125.
- Nickel [cytosol] ⇌ Nickel [extracellular space]. Nickel transport in/out via permease(noH+), encoded by k141_22_13.
- ATP [cytosol] + H2O [cytosol] + D-Ribose [extracellular space] → ADP [cytosol] + H+ [cytosol] + Phosphate [cytosol] + D-Ribose [cytosol]. D-ribose transport via ABC system (EC 3.6.3.17), encoded by k141_122_81 or k141_126_27.
- ATP [cytosol] + H2O [cytosol] + D-Ribose [cytosol] → ADP [cytosol] + H+ [cytosol] + Phosphate [cytosol] + D-Ribose [extracellular space]. D ribose transport out via ABC system, encoded by k141_122_81.

Genes: k141_7_24, k141_114_114, k141_118_3, k141_100_93, k141_104_6, k141_35_14, k141_38_144, k141_108_4, k141_64_13, k141_104_8, k141_59_8, k141_128_8, k141_58_50, k141_88_3, k141_73_5, k141_46_125, k141_104_7, k141_22_13, k141_78_2, k141_107_17, k141_121_73, k141_81_15, k141_23_27, k141_113_37, k141_16_88, k141_14_125, k141_19_70, k141_19_71, k141_85_43, k141_67_26, k141_118_18, k141_55_20, k141_67_25, k141_46_80, k141_9_18, k141_100_238, k141_62_156, k141_77_33, k141_77_36, k141_38_111, k141_38_122, k141_46_33, k141_73_6, k141_73_7, k141_69_24, k141_46_20, k141_98_14, k141_126_3, k141_100_45, k141_3_1, k141_109_2, k141_109_3, k141_3_21, k141_109_4, k141_16_77, k141_46_47, k141_35_28, k141_62_107, k141_122_81, k141_63_4, k141_100_7, k141_16_79, k141_77_101, k141_120_50, k141_110_59, k141_52_173, k141_113_15, k141_113_17, k141_113_18, k141_113_19, k141_130_3, k141_92_7, k141_77_81, k141_93_21, k141_126_8, k141_130_34, k141_86_15, k141_86_16, k141_86_17, k141_86_18, k141_128_21, k141_122_86, k141_118_19, k141_118_20, k141_118_21, k141_126_27, k141_70_23, k141_7_32, k141_114_122, k141_16_91, k141_38_133